Recon2.2_FBC_gene_names_fixed (PhysiCelldFBA/dfba_sbml_models): Purine metabolism
Organism: an organism or community that the file does not name
14 reactions and 8 genes.
The model file names no subsystems; reactions are grouped by the subsystem or pathway that their identifiers have in BiGG, VMH, KEGG or MetaCyc, so a group may be only a fragment of its pathway.

1. adenosine kinase, mitochondrial (ADNK1m), EC 2.7.1.20, 2.7.1.74
   adenosine + ATP(4-) -> ADP(3-) + AMP(2-) + H+  (mitochondrion)

2. adenylate kinase, mitochondrial (ADK1m), EC 2.7.4.3
   AMP(2-) + ATP(4-) <-> 2 ADP(3-)  (mitochondrion)
   Genes: HGNC_362 or HGNC_363

3. deoxyadenosine kinase (DADNK), EC 2.7.1.145, 2.7.1.74, 2.7.1.76
   ATP(4-) + 2'-deoxyadenosine -> ADP(3-) + dAMP(2-) + H+  (cytoplasm)

4. nucleoside-diphosphate kinase (ATP:IDP) (NDPK9), EC 2.7.4.6
   ATP(4-) + IDP(3-) <-> ADP(3-) + ITP(3-)  (cytoplasm)
   Genes: HGNC_20461 or HGNC_20567 or (HGNC_7849 and HGNC_7850) or HGNC_7851

5. nucleoside-diphosphate kinase (ATP:GDP), nuclear (NDPK1n), EC 2.7.4.6
   ATP(4-) + GDP(3-) <-> ADP(3-) + GTP(4-)  (nucleus)
   Genes: HGNC_7849 and HGNC_7850

6. nucleoside-diphosphate kinase (ATP:UDP), nuclear (NDPK2n), EC 2.7.4.6
   ATP(4-) + UDP(3-) <-> ADP(3-) + UTP(4-)  (nucleus)
   Genes: HGNC_7849 and HGNC_7850

7. nucleoside-diphosphate kinase (ATP:CDP),nuclear (NDPK3n), EC 2.7.4.6
   ATP(4-) + CDP(3-) <-> ADP(3-) + CTP(4-)  (nucleus)
   Genes: HGNC_7849 and HGNC_7850

8. nucleoside-diphosphate kinase (ATP:dTDP), nuclear (NDPK4n), EC 2.7.4.6
   ATP(4-) + dTDP(3-) <-> ADP(3-) + dTTP(4-)  (nucleus)
   Genes: HGNC_7849 and HGNC_7850

9. nucleoside-diphosphate kinase (ATP:dGDP), nuclear (NDPK5n), EC 2.7.4.6
   ATP(4-) + dGDP(2-) <-> ADP(3-) + dGTP  (nucleus)
   Genes: HGNC_7849 and HGNC_7850

10. nucleoside-diphosphate kinase (ATP:dUDP), nuclear (NDPK6n), EC 2.7.4.6
   ATP(4-) + dUDP(3-) <-> ADP(3-) + dUTP  (nucleus)
   Genes: HGNC_7849 and HGNC_7850

11. nucleoside-diphosphate kinase (ATP:dCDP), nuclear (NDPK7n), EC 2.7.4.6
   ATP(4-) + dCDP(3-) <-> ADP(3-) + dCTP  (nucleus)
   Genes: HGNC_7849 and HGNC_7850

12. nucleoside-diphosphate kinase (ATP:dADP), nuclear (NDPK8n), EC 2.7.4.6
   ATP(4-) + dADP(3-) <-> ADP(3-) + dATP(4-)  (nucleus)
   Genes: HGNC_7849 and HGNC_7850

13. nucleoside-diphosphate kinase (ATP:IDP), nuclear (NDPK9n), EC 2.7.4.6
   ATP(4-) + IDP(3-) <-> ADP(3-) + ITP(3-)  (nucleus)
   Genes: HGNC_7849 and HGNC_7850

14. dATP:pyruvate O2-phosphotransferase Purine metabolism EC:2.7.1.40 (r0280)
   dADP(3-) + H+ + phosphoenolpyruvate -> dATP(4-) + pyruvate  (cytoplasm)
   Genes: HGNC_9020

Genes: HGNC_362, HGNC_363, HGNC_7849, HGNC_7850, HGNC_20461, HGNC_20567, HGNC_7851, HGNC_9020